Glyoxylate and dicarboxylate metabolism in Corynebacterium casei UCMA 3821
Subsystem of AGORA2 Corynebacterium casei UCMA 3821, a genome-scale metabolic model of Corynebacterium casei UCMA 3821, version 2.01. It holds 6 reactions and 9 genes.

- Formate + NAD+ → CO2 + NADH in the cytosol. Formate Dehydrogenase (EC 1.2.1.2), encoded by (CCAS_RS08935 or CCAS_RS08930) or CCAS_RS08940 or CCAS_RS10880.
- glycolate + O2 → glyoxylate + Hydrogen peroxide in the cytosol. Glycolate oxidase (EC 1.1.3.15), encoded by unknown gene and CCAS_RS10505.
- glyoxylate + H2O + NAD+ → 2 H+ + NADH + oxalate(2-) in the cytosol. Glyoxylate Oxidase, encoded by CCAS_RS11120 or CCAS_RS03970 or CCAS_RS05420 or CCAS_RS07510.
- glycolate + Ubiquinone-8 → glyoxylate + Ubiquinol-8 in the cytosol. Glycolate oxidase (EC 1.1.3.15), encoded by unknown gene and CCAS_RS10505 and unknown gene.
- glycolate + Menaquinone 8 → glyoxylate + Menaquinol 8 in the cytosol. Glycolate oxidase (EC 1.1.3.15), encoded by unknown gene and CCAS_RS10505 and unknown gene.
- 2-Demethylmenaquinone 8 + glycolate → 2-Demethylmenaquinol 8 + glyoxylate in the cytosol. Glycolate oxidase (EC 1.1.3.15), encoded by unknown gene and CCAS_RS10505 and unknown gene.